Cardiolipin Biosynthesis CL(8:0/10:0/a-21:0/a-21:0) (SMP0306485)

Organism: Mus musculus
Category: Metabolite Pathway / Metabolic

Description
Cardiolipin (CL) is an important component of the inner mitochondrial membrane where it constitutes about 20% of the total lipid composition. It is essential for the optimal function of numerous enzymes that are involved in mitochondrial energy metabolism (Wikipedia). Cardiolipin biosynthesis occurs mainly in the mitochondria, but there also exists an alternative synthesis route for CDP-diacylglycerol that takes place in the endoplasmic reticulum. This second route may supplement this pathway. All membrane-localized enzymes are coloured dark green in the image. First, dihydroxyacetone phosphate (or glycerone phosphate) from glycolysis is used by the cytosolic enzyme glycerol-3-phosphate dehydrogenase [NAD(+)] to synthesize sn-glycerol 3-phosphate. Second, the mitochondrial outer membrane enzyme glycerol-3-phosphate acyltransferase esterifies an acyl-group to the sn-1 position of sn-glycerol 3-phosphate to form 1-acyl-sn-glycerol 3-phosphate (lysophosphatidic acid or LPA). Third, the enzyme 1-acyl-sn-glycerol-3-phosphate acyltransferase converts LPA into phosphatidic acid (PA or 1,2-diacyl-sn-glycerol 3-phosphate) by esterifying an acyl-group to the sn-2 position of the glycerol backbone. PA is then transferred to the inner mitochondrial membrane to continue cardiolipin synthesis. Fourth, magnesium-dependent phosphatidate cytidylyltransferase catalyzes the conversion of PA into CDP-diacylglycerol. Fifth, CDP-diacylglycerol--glycerol-3-phosphate 3-phosphatidyltransferase synthesizes phosphatidylglycerophosphate (PGP). Sixth, phosphatidylglycerophosphatase and protein-tyrosine phosphatase dephosphorylates PGP to form phosphatidylglycerol (PG). Last, cardiolipin synthase catalyzes the synthesis of cardiolipin by transferring a phosphatidyl group from a second CDP-diacylglycerol to PG. It requires a divalent metal cation cofactor.

References
PMID 3027100, PMID 3755721, PMID 3015943, PMID 1721057, PMID 16682971, PMID 16141072